One subsystem of Puniya2021 - Naive CD4+ T cell metabolic model (tkn-tub/bioelectrodynamics), a genome-scale metabolic model of Homo sapiens: 17 reactions and 22 genes.

reaction | equation | compartment | EC | gene rule | PMID
Deamido-NAD+:Ammonia Ligase (AMP-Forming) | ATP + Deamino-Nad+ + Ammonium → AMP + H+ + NAD+ + Diphosphate | cytoplasm | 6.3.5.1 | NADSYN1 | -
Acid Phosphatase | H2O + NADP+ → NAD+ + Orthophosphate | cytoplasm | 3.1.3.2 | ACP3 or ACP5 or ACP4 or ACP1 or PXYLP1 or ACP6 or ACP7 | -
Deamido-NAD+:Ammonia Ligase (AMP-Forming) | ATP + Deamino-Nad+ + Ammonium → AMP + H+ + NAD+ + Diphosphate | nucleus | 6.3.5.1 | NADSYN1 | -
NAD Kinase | ATP + NAD+ → ADP + H+ + NADP+ | cytoplasm | 2.7.1.23 | NADK | -
NAD Nucleosidase | H2O + NAD+ → Adenosine-5'-Diphosphate-Ribose + H+ + Nicotinamide | cytoplasm | 3.2.2.5 | - | 8382685
Nicotinamide Ribotide (NMN) Synthetase | H+ + Nicotinamide + 5-Phospho-Alpha-D-Ribose 1-Diphosphate → Nicotinamide Ribotide + Diphosphate | cytoplasm | 2.4.2.12 | NAMPT | 19513556
Nicotinamide-D-Ribonucleotide Amidohydrolase | H2O + Nicotinamide Ribotide ⇌ Ammonium + Nicotinate D-Ribonucleotide | cytoplasm | 3.5.1.42 | - | 7021549
Nicotinate D-Ribonucleotide Phosphohydrolase | H2O + Nicotinate D-Ribonucleotide → Nicotinate D-Ribonucleoside + Orthophosphate | cytoplasm | 3.1.3.5 | NT5C2 or NT5C or NT5C1B or NT5C1A or NT5C3A or NT5E | -
Nicotinate D-Ribonucleoside Kinase | ATP + Nicotinate D-Ribonucleoside → ADP + H+ + Nicotinate D-Ribonucleotide | cytoplasm | 2.7.4.6 | - | -
Nicotinate D-Ribonucleotide:Pyrophosphate Phosphoribosyltransferase | Nicotinate D-Ribonucleotide + Diphosphate ⇌ H+ + Nicotinate + 5-Phospho-Alpha-D-Ribose 1-Diphosphate | cytoplasm | 2.4.2.11 | NAPRT or QPRT | 17604275
Nucleotide Phosphatase | H+ + Nicotinate + Alpha-D-Ribose 1-Phosphate → Nicotinate D-Ribonucleoside + Orthophosphate | cytoplasm | 2.4.2.1 | PNP | -
Purine-Nucleoside Phosphorylase | Orthophosphate + N-Ribosylnicotinamide ⇌ H+ + Nicotinamide + Alpha-D-Ribose 1-Phosphate | cytoplasm | 2.4.2, 2.4.2.1 | PNP | -
NAD Nucleosidase, Extracellular | H2O + NAD+ → Adenosine-5'-Diphosphate-Ribose + H+ + Nicotinamide | extracellular | 3.2.2.5 | CD38 | 8394137
NADP Nucleosidase | H2O + NADP+ → Adenosine-5'-Diphosphate-D-Ribose 2-Phosphate + H+ + Nicotinamide | cytoplasm | 3.2.2.6 | - | 8382685
NAD Synthase (Glutamine-Hydrolysing) | ATP + Deamino-Nad+ + L-Glutamine + H2O → AMP + L-Glutamate + H+ + NAD+ + Diphosphate | cytoplasm | 6.3.5.1 | NADSYN1 | -
Ribosylnicotinamide Kinase | ATP + N-Ribosylnicotinamide → ADP + H+ + Nicotinamide Ribotide | cytoplasm | 2.7.1.22 | NMRK1 | 15137942
NAD (P) Transhydrogenase | H+ [cytoplasm] + NADH [mitochondrion] + NADP+ [mitochondrion] → H+ [mitochondrion] + NAD+ [mitochondrion] + NADPH [mitochondrion] | several | 1.6.1.2 | NNT | -

Genes: NADSYN1, ACP3, ACP5, ACP4, ACP1, PXYLP1, ACP6, ACP7, NADK, CD38, NAMPT, PNP, NT5C2, NT5C, NT5C1B, NT5C1A, NT5C3A, NT5E, NAPRT, QPRT, NMRK1, NNT

Subsystem: NAD metabolism